Burkholderia.gladioli_12_model (LanCong07/maize): Folate Metabolism
Organism: Burkholderia gladioli
3 reactions and 1 gene.
The model file names no subsystems; reactions are grouped by the subsystem or pathway that their identifiers have in BiGG, VMH, KEGG or MetaCyc, so a group may be only a fragment of its pathway.

- Glycolaldehyde + H2O + NAD+ -> Glycolate + 2 H+ + NADH in the cytosol. Glycolaldehyde dehydrogenase (EC 1.2.1.21), encoded by bin2_SPAdes_re_assembly_contigs_fa_34.
- 5,10-Methylenetetrahydrofolate + NADP+ <-> 5,10-Methenyltetrahydrofolate + NADPH in the cytosol. Methylenetetrahydrofolate dehydrogenase (NADP) (EC 1.5.1.5), no gene assigned.
- H2O + 5,10-Methenyltetrahydrofolate <-> 10-Formyltetrahydrofolate + H+ in the cytosol. Methenyltetrahydrofolate cyclohydrolase (EC 1.5.1.15, 3.5.4.9), no gene assigned.